Valine, leucine and isoleucine biosynthesis in Myxococcus xanthus DK 1622
Subsystem of KBase model GCF_000012685.1, a genome-scale metabolic model of Myxococcus xanthus DK 1622. It holds 4 reactions and 3 genes.
The model file names no subsystems; reactions are grouped by the subsystem or pathway that their identifiers have in BiGG, VMH, KEGG or MetaCyc, so a group may be only a fragment of its pathway.

1. 3-Isopropylmalate hydro-lyase (rxn02811_c0), EC 4.2.1.33
   3-Isopropylmalate <=> H2O + 2-Isopropylmaleate  (cytosol)
   Genes: MXAN_RS06190 or MXAN_RS06190
   KEGG R04001

2. 2-Isopropylmalate hydro-lyase (rxn02789_c0), EC 4.2.1.33
   2-Isopropylmalate <=> H2O + 2-Isopropylmaleate  (cytosol)
   Genes: MXAN_RS06190 or MXAN_RS06190
   KEGG R03968

3. 3-Isopropylmalate:NAD+ oxidoreductase (rxn03062_c0), EC 1.1.1.85
   NAD + 3-Isopropylmalate <=> NADH + H+ + 2-isopropyl-3-oxosuccinate  (cytosol)
   Genes: MXAN_RS06195
   KEGG R04426

4. L-Isoleucine:NAD+ oxidoreductase(deaminating) (rxn01573_c0), EC 1.4.1.9
   H2O + NAD + L-Isoleucine <=> NADH + NH3 + H+ + 3MOP  (cytosol)
   Genes: MXAN_RS05155
   KEGG R02196

Genes: MXAN_RS06190, MXAN_RS06195, MXAN_RS05155